One subsystem of PC9.15_draft (dr-richard-barker/Myco_tissue_RNAseq), a genome-scale metabolic model of an organism or community that the file does not name: 4 reactions and 6 genes.
The model file names no subsystems; reactions are grouped by the subsystem or pathway that their identifiers have in BiGG, VMH, KEGG or MetaCyc, so a group may be only a fragment of its pathway.

1. ATP:4-methyl-5-(2-hydroxyethyl)-thiazole 2-phosphotransferase, EC 2.7.1.50
   4-Methyl-5--2-hydroxyethyl-thiazole + ATP <=> ADP + H+ + 4-Methyl-5--2-phosphoethyl-thiazole  (cytosol)
   Genes: KAJ8699362.1 or KAJ8699363.1

2. 2-methyl-4-amino-5-hydroxymethylpyrimidine-diphosphate:4-methyl-5-(2-phosphoethyl)-thiazole 2-methyl-4-aminopyridine-5-methenyltransferase, EC 2.5.1.3
   4-Methyl-5--2-phosphoethyl-thiazole + 4-Amino-2-methyl-5-diphosphomethylpyrimidine + H+ <=> PPi + Thiamine phosphate  (cytosol)
   Genes: KAJ8699362.1 or KAJ8699363.1

3. thiamin monophosphate phosphohydrolase, EC 3.1.3.-, 3.1.3.100, 3.1.3.2
   Thiamine phosphate + H2O => Thiamin + Phosphate + H+  (cytosol)
   Genes: KAJ8690595.1 or KAJ8690597.1 or KAJ8699644.1 or KAJ8702455.1

4. thiamine-phosphate diphosphorylase, EC 2.5.1.3
   2-(2-Carboxy-4-methylthiazol-5-yl)ethyl phosphate + 2 H+ + 4-Amino-2-methyl-5-diphosphomethylpyrimidine => CO2 + PPi + Thiamine phosphate  (cytosol)
   Genes: KAJ8699362.1 or KAJ8699363.1

Subsystem: Thiamine metabolism